One subsystem of Rhizobium_leguminosarum_bv._viciae_3841_SEED_model (yw595/SEED), a genome-scale metabolic model of Rhizobium johnstonii 3841: 9 reactions and 6 genes.

reaction | equation | compartment | EC | gene rule | PMID
1-Deoxy-D-xylulose-5-phosphate pyruvate-lyase (carboxylating) | Pyruvate + H+ + Glyceraldehyde3-phosphate → CO2 + 1-deoxy-D-xylulose5-phosphate | cytosol | 2.2.1.7 | peg.1024 | -
1-Deoxy-D-xylulose-5-phosphate isomeroreductase | NADP + 2-C-methyl-D-erythritol4-phosphate ⇌ NADPH + H+ + 1-deoxy-D-xylulose5-phosphate | cytosol | 1.1.1.267 | peg.4510 | -
isopentenyl-diphosphate:NAD(P)+ oxidoreductase | NADPH + H+ + 1-Hydroxy-2-methyl-2-butenyl 4-diphosphate → H2O + NADP + Isopentenyldiphosphate | cytosol | 1.17.1.2 | peg.1081 | -
di-trans,poly-cis-Decaprenyl-diphosphate:isopentenyl-diphosphate | 7 Isopentenyldiphosphate + trans,trans,cis-Geranylgeranyl diphosphate → 7 PPi + Bactoprenyl diphosphate | cytosol | 2.5.1.31 | peg.2306 | -
Farnesyl diphosphate:Isopentenyl diphosphate farnesyl transferase | Isopentenyldiphosphate + Farnesyldiphosphate → PPi + trans,trans,cis-Geranylgeranyl diphosphate | cytosol | 2.5.1.- | peg.2306 | -
dimethyallyl diphosphate:NADP+ oxidoreductase | NADPH + H+ + 1-Hydroxy-2-methyl-2-butenyl 4-diphosphate → H2O + NADP + DMAPP | cytosol | 1.17.1.2 | peg.1081 | -
CTP: 2-C-Methyl-D-erythritol 4-phosphate cytidylyltransferase | CTP + 2-C-methyl-D-erythritol4-phosphate ⇌ PPi + 4--cytidine5-diphospho-2-C-methyl-D-erythritol | cytosol | 2.7.7.60 | peg.2335 | -
ATP: 4-(Cytidine 5'-diphospho)-2-C-methyl-D-erythritol | ATP + 4--cytidine5-diphospho-2-C-methyl-D-erythritol ⇌ ADP + 2-phospho-4--cytidine5-diphospho-2-C-methyl-D-erythritol | cytosol | 2.7.1.148 | peg.984 | -
2-Phospho-4-(cytidine 5'-diphospho)-2-C-methyl-D-erythritol | 2-phospho-4--cytidine5-diphospho-2-C-methyl-D-erythritol ⇌ CMP + 2-C-methyl-D-erythritol2-4-cyclodiphosphate | cytosol | 4.6.1.12 | peg.2335 | -

Subsystem: Mevalonate Branch of Isoprenoid Biosynthesis